# Vancomycin resistance - Dehalobacter sp. CP
KEGG pathway deha01502
Organism: Dehalobacter sp. CP (Prokaryotes > Bacteria > Clostridia > Dehalobacter)
Derived from the reference map by orthology, which does not show that the pathway is active here.
Only part of this genome's gene assignments is listed here.
Class: Human Diseases > Drug resistance: antimicrobial

Vancomycin (VCM) is a glycopeptide antibiotic agent that inhibits the synthesis of peptidolgycan in the production of bacterial cell walls. It is active in most Gram-positive bacteria and acts by binding to the D-Ala-D-Ala C-terminus of pentapeptide, thus blocking the addition of subunits to the peptidoglycan backbone. The resistance to VCM was first described among enterococci in the late 1980s in Europe. Subsequently, vancomycin-resistant enteococci (VRE) have been observed in many countries. The genes encoding resistance are carried on plasmids that can tranfer themselves from cell to cell and on tranponsons that can jump from plamids to the chromosome. Up to now, at least six resistance operon types are characterized, namely VanA, VanB, VanC, VanD, VanE and VanG. The VanA and VanB operons are detected on plasmids or in the chromosome, whereas the rest are found in the chromosome. In addition, Streptomyces, which is non-pathogenic, non-glycopeptide-producing actinomycete, also shows high-level resistance to VCM. In Streptomyces, novel genes (vanK and vanJ) are characterized with no counterparts found in the resistance clusters of pathogenic bacteria. The expression of vancomycin resistance pathway is induced by the VanS-VanR two component system, and D-Ala-D-Lac or D-Ala-D-Ser dipsipeptides are formed in place of D-Ala-D-Ala dipeptide. Thus, VCM cannot bind to pentadepsipeptide[D-Lac] or pentadepsipeptide[D-Ser]. The D-Ala-D-Lac variation shows high levels of resistance to VCM, especially in VanA type, wheras the D-Ala-D-Ser variation shows low levels of resistance. The modified pepidoglycan can interact with cross-linking enzymes (PBPs), thus cell wall is successfully formed.

## Genes
- mraY (AAH944_03915): phospho-N-acetylmuramoyl-pentapeptide-transferase [K01000; EC 2.7.8.13]
- alr (AAH944_03135): alanine racemase [K01775; EC 5.1.1.1]
- alr (AAH944_14075): alanine racemase [K01775; EC 5.1.1.1]
- AAH944_07150: D-alanine--D-alanine ligase family protein [K01921; EC 6.3.2.4]
- murF (AAH944_03910): UDP-N-acetylmuramoyl-tripeptide--D-alanyl-D-alanine ligase [K01929; EC 6.3.2.10]
- murG (AAH944_03930): UDP-N-acetylglucosamine--N-acetylmuramyl-(pentapeptide) pyrophosphoryl-undecaprenol N-acetylglucosamine transferase [K02563; EC 2.4.1.227]
- AAH944_02505: M15 family metallopeptidase [K07260; EC 3.4.17.14]
